Path2Models BMID000000141724: Lysine degradation
Organism: Methylomonas methanica (strain MC09)
8 reactions and 4 genes.
The model assigns no subsystems; reactions are grouped by the KEGG pathway of their KEGG reaction, so a group may be only a fragment of its pathway. Arrows are two-way because the pipeline did not curate directions.

1. D-Lysine:2-oxocarboxylate aminotransferase, EC 2.6.1.21
   a 2-oxocarboxylate + D-lysinium(1+) ⇌ a D-amino acid + 6-amino-2-oxohexanoic acid zwitterion  (intracellular)
   Genes: Metme_1535
   KEGG R02851

2. 2-Oxoadipate:lipoamde 2-oxidoreductase(decarboxylating and acceptor-succinylating), EC 1.2.4.2
   2 H(+) + 2-oxoadipate(2-) + Enzyme N6-(lipoyl)lysine ⇌ CO(2) + [Dihydrolipoyllysine-residue succinyltransferase] S-glutaryldihydrolipoyllysine  (intracellular)
   Genes: Metme_1900
   KEGG R01940

3. Glutaryl-CoA:dihydrolipoamide S-succinyltransferase, EC 2.3.1.61
   dihydrolipoylprotein + glutaryl-CoA(5-) ⇌ CoA + [Dihydrolipoyllysine-residue succinyltransferase] S-glutaryldihydrolipoyllysine  (intracellular)
   Genes: Metme_1899
   KEGG R02571

4. Butanoyl-CoA:(acceptor) 2,3-oxidoreductase, EC 1.3.1.44, 1.3.8.1, 1.3.99.2
   H(+) + NADH(2-) + crotonoyl-CoA(4-) ⇌ butanoyl-CoA + NAD(+)  (intracellular)
   KEGG R01171

5. L-erythro-3,5-diaminohexanoate:NAD+ oxidoreductase (deaminating), EC 1.4.1.11, 1.4.1.-
   H(+) + NADH(2-) + NH4(+) + (5S)-5-amino-3-oxohexanoic acid zwitterion ⇌ (3S,5S)-3,5-diammoniohexanoate + H2O + NAD(+)  (intracellular)
   KEGG R03349

6. (3S)-3,6-Diaminohexanoate 5,6-aminomutase, EC 5.4.3.3
   (3S)-3,6-diammoniohexanoate ⇌ (3S,5S)-3,5-diammoniohexanoate  (intracellular)
   KEGG R03275

7. L-Lysine 2,3-aminomutase, EC 5.4.3.2
   L-lysinium(1+) ⇌ (3S)-3,6-diammoniohexanoate  (intracellular)
   Genes: MetaCyc_GH4A_3786_MONOMER
   KEGG R00461

8. L-3-Aminobutyryl-CoA ammonia-lyase, EC 4.3.1.14
   NH4(+) + crotonoyl-CoA(4-) ⇌ L-3-aminobutanoyl-CoA(3-)  (intracellular)
   KEGG R03030

Genes: Metme_1535, Metme_1900, Metme_1899, MetaCyc_GH4A_3786_MONOMER